A KEGG organism pathway
Organism: Acinetobacter sp. 2019-01-05 (Prokaryotes > Bacteria > other Gammaproteobacteria > Acinetobacter)
Derived from the reference map by orthology, which does not show that the pathway is active here.
Only part of this genome's gene assignments is listed here.

Reactions:
* Urea => CO2. Urea + H2O <=> CO2 + 2 Ammonia (R00131, EC 3.5.1.5). Catalysed by urease subunit alpha: ureC (SC192_13390); urease subunit beta: SC192_13400; urease subunit gamma: ureA (SC192_13405).
* Urea-1-carboxylate => CO2. Urea-1-carboxylate + H2O <=> 2 CO2 + 2 Ammonia (R00005, EC 3.5.1.54). Catalysed by allophanate hydrolase: atzF (SC192_06880).
* Urea => HCO3-. Urea + 2 H2O <=> HCO3- + 2 Ammonia (R13420, EC 3.5.1.5). Catalysed by urease subunit alpha: ureC; urease subunit beta: SC192_13400; urease subunit gamma: ureA.

The pathway described above: Atrazine degradation - Acinetobacter sp. 2019-01-05
KEGG pathway aczq00791
Class: Metabolism > Xenobiotics biodegradation and metabolism
